One subsystem of Path2Models BMID000000140959, a genome-scale metabolic model of Francisella philomiragia subsp. philomiragia (strain ATCC 25017): 12 reactions and 13 genes.
The model assigns no subsystems; reactions are grouped by the KEGG pathway of their KEGG reaction, so a group may be only a fragment of its pathway. Arrows are two-way because the pipeline did not curate directions.

1. R05146, EC 2.3.1.-
   (KDO)2-(lauroyl)-lipid IVA + holo-[acyl-carrier protein] ⇌ a dodecanoyl-[acp] + (KDO)2-lipid IVA  (intracellular)
   Genes: Fphi_0761 or Fphi_0762

2. CMP-3-deoxy-D-manno-oct-2-ulosonate:(KDO)-lipid IVA 3-deoxy-D-manno-oct-2-ulosonate transferase, EC 2.4.99.13
   H(+) + CMP + (KDO)2-lipid IVA ⇌ (KDO)-lipid IVA + CMP-3-deoxy-D-manno-octulosonate  (intracellular)
   Genes: Fphi_1206

3. CTP:3-deoxy-D-manno-octulosonate cytidylyltransferase, EC 2.7.7.38
   H(+) + diphosphate(3-) + CMP-3-deoxy-D-manno-octulosonate ⇌ CTP(3-) + 3-deoxy-D-manno-octulosonate  (intracellular)
   Genes: Fphi_1861

4. 3-Deoxy-D-manno-octulosonate-8-phosphate 8-phosphohydrolase, EC 3.1.3.45
   phosphate + 3-deoxy-D-manno-octulosonate ⇌ 8-phosphonato-3-deoxy-D-manno-oct-2-ulosonate(3-) + H2O  (intracellular)
   Genes: Fphi_1710

5. phosphoenolpyruvate:D-arabinose-5-phosphate C-(1-carboxyvinyl)transferase (phosphate-hydrolysing, 2-carboxy-2-oxoethyl-forming), EC 2.5.1.55, 4.1.2.16
   D-arabinose 5-phosphate + H2O + phosphoenolpyruvate ⇌ 8-phosphonato-3-deoxy-D-manno-oct-2-ulosonate(3-) + phosphate  (intracellular)
   Genes: Fphi_0230

6. CMP-3-deoxy-D-manno-oct-2-ulosonate:lipid IVA 3-deoxy-D-manno-oct-2-ulosonate transferase, EC 2.4.99.12
   H(+) + (KDO)-lipid IVA + CMP ⇌ lipid IVA(4-) + CMP-3-deoxy-D-manno-octulosonate  (intracellular)
   Genes: Fphi_1206

7. ATP:2,3,2',3'-tetrakis(3-hydroxytetradecanoyl)-D-glucosaminyl-beta-D-1,6-glucosaminyl-alpha-phosphate 4-O'-phosphotransferase, EC 2.7.1.130
   H(+) + lipid IVA(4-) + ADP ⇌ lipid A disaccharide + ATP  (intracellular)
   Genes: Fphi_1012

8. UDP-2,3-bis(3-hydroxytetradecanoyl)glucosamine:2,3-bis-(3-hydroxytetradecanoyl)-alpha-D-glucosaminyl-1-phosphate 2,3-bis(3-hydroxytetradecanoyl)-glucosaminyltransferase, EC 2.4.1.182
   H(+) + lipid A disaccharide + UDP ⇌ UDP-2,3-bis(3-hydroxytetradecanoyl)-D-glucosamine(2-) + lipid X(2-)  (intracellular)
   Genes: Fphi_1201

9. UDP-2,3-bis[(3R)-3-hydroxymyristoyl]-alpha-D-glucosamine 2,3-bis[(3R)-3-hydroxymyristoyl]-beta-D-glucosaminyl 1-phosphate phosphohydrolase, EC 3.6.1.54
   2 H(+) + lipid X(2-) + UMP(2-) ⇌ UDP-2,3-bis(3-hydroxytetradecanoyl)-D-glucosamine(2-) + H2O  (intracellular)
   Genes: Fphi_0308

10. (3R)-3-hydroxymyristoyl-[acyl-carrier protein]:UDP-3-O-[(3R)-3-hydroxymyristoyl]-alpha-D-glucosamine N-acetyltransferase, EC 2.3.1.191
   UDP-2,3-bis(3-hydroxytetradecanoyl)-D-glucosamine(2-) + holo-[acyl-carrier protein] ⇌ (3R)-3-Hydroxytetradecanoyl-[acyl-carrier protein] + UDP-3-O-[(3R)-3-hydroxytetradecanoyl]-D-glucosamine(1-)  (intracellular)
   Genes: Fphi_0632 or Fphi_1198

11. (R)-3-Hydroxytetradecanoly-[acyl-carrier-protein]:UDP-N-acetyl-glucosamine 3-O-(3-hydroxytetradecanoyl)transferase, EC 2.3.1.129
   UDP-3-O-[(3R)-3-hydroxytetradecanoyl]-N-acetyl-alpha-D-glucosamine + holo-[acyl-carrier protein] ⇌ (3R)-3-Hydroxytetradecanoyl-[acyl-carrier protein] + UDP-N-acetyl-alpha-D-glucosamine(2-)  (intracellular)
   Genes: Fphi_1200

12. UDP-3-O-[(3R)-3-hydroxymyristoyl]-N-acetylglucosamine amidohydrolase, EC 3.5.1.108
   H2O + UDP-3-O-[(3R)-3-hydroxytetradecanoyl]-N-acetyl-alpha-D-glucosamine ⇌ UDP-3-O-[(3R)-3-hydroxytetradecanoyl]-D-glucosamine(1-) + acetate  (intracellular)
   Genes: Fphi_0658

Subsystem: Lipopolysaccharide biosynthesis